One subsystem of AGORA2 Coprococcus sp HPP0048, a genome-scale metabolic model of Coprococcus sp HPP0048, version 2.01: 5 reactions and 6 genes.

1. glutamate racemase, EC 5.1.1.3
   D-Glutamate ⇌ L-glutamate  (cytosol)
   Genes: HMPREF1216_RS11440

2. Glutamine Synthetase, EC 6.3.1.2
   ATP + L-glutamate + Ammonium → ADP + L-glutamine + H+ + phosphate  (cytosol)
   Genes: HMPREF1216_RS08475 or HMPREF1216_RS00950

3. glutaminase, EC 1.4.1.13, 1.4.7.1, 3.5.1.2, 3.5.1.38, 4.3.3.6, 6.3.4.2, 6.3.5.2, 6.3.5.4, 6.3.5.5
   L-glutamine + H2O → L-glutamate + Ammonium  (cytosol)
   Genes: HMPREF1216_RS00885

4. glutamate dehydrogenase (NADP), EC 1.4.1.4
   L-glutamate + H2O + NADP+ ⇌ 2-Oxoglutarate + H+ + NADPH + Ammonium  (cytosol)
   Genes: HMPREF1216_RS03420

5. L-Glutamate:NADP+ oxidoreductase (transaminating), EC 1.4.1.13
   2 L-glutamate + NADP+ ⇌ 2-Oxoglutarate + L-glutamine + H+ + NADPH  (cytosol)
   Genes: HMPREF1216_RS04470 and unknown gene

Genes: HMPREF1216_RS08475, HMPREF1216_RS00950, HMPREF1216_RS03420, HMPREF1216_RS00885, HMPREF1216_RS04470, HMPREF1216_RS11440

Subsystem: Glutamate metabolism